Sphingolipid metabolism in Brachybacterium faecium (strain ATCC 43885 / DSM 4810 / NCIB 9860)
Subsystem of Path2Models BMID000000140708, a genome-scale metabolic model of Brachybacterium faecium (strain ATCC 43885 / DSM 4810 / NCIB 9860). It holds 5 reactions and 11 genes.
The model assigns no subsystems; reactions are grouped by the KEGG pathway of their KEGG reaction, so a group may be only a fragment of its pathway. Arrows are two-way because the pipeline did not curate directions.

1. Digalactosylceramide galactohydrolase (MNXR54757_i), EC 3.2.1.22
   H2O + lactosyl-N-acylsphingosine <-> D-galactosyl-N-acylsphingosine + D-galactopyranose  (intracellular)
   Genes: Bfae_05010 or Bfae_07480
   KEGG R04019, R06094

2. Acylneuraminyl hydrolase (MNXR15527_i), EC 3.2.1.18
   H2O + GM4 <-> H(+) + N-acetylneuraminate + D-galactosyl-N-acylsphingosine  (intracellular)
   Genes: Bfae_08300
   KEGG R04018, R06147

3. Sulfatide sulfohydrolase (MNXR6417_i), EC 3.1.6.1, 3.1.6.8
   2 H(+) + D-galactosyl-N-acylsphingosine + sulfate <-> galactosylceramide sulfate + H2O  (intracellular)
   Genes: MetaCyc_GH3P_110_MONOMER or MetaCyc_GH3P_113_MONOMER or MetaCyc_GH3P_474_MONOMER or MetaCyc_GH3P_501_MONOMER or MetaCyc_GH3P_600_MONOMER or MetaCyc_GH3P_2812_MONOMER or MetaCyc_GH3P_2889_MONOMER
   KEGG R04856, R06280

4. R06099 (MNXR59478_i), EC 3.2.1.23
   H2O + lactosyl-N-acylsphingosine <-> beta-D-glucosyl-(1<->1)-ceramide + D-galactopyranose  (intracellular)
   Genes: Bfae_26640
   KEGG R03355, R06099

5. UDP-galactose:beta-D-glucosyl-(1<->1)-ceramide beta-1,4-galactosyltransferase (MNXR57570_i), EC 2.4.1.274, 2.4.1.275
   H(+) + UDP + lactosyl-N-acylsphingosine <-> beta-D-glucosyl-(1<->1)-ceramide + UDP-alpha-D-galactose  (intracellular)
   Genes: Bfae_26640
   KEGG R03354, R06276

Genes: Bfae_05010, Bfae_07480, Bfae_08300, Bfae_26640, MetaCyc_GH3P_110_MONOMER, MetaCyc_GH3P_113_MONOMER, MetaCyc_GH3P_474_MONOMER, MetaCyc_GH3P_501_MONOMER, MetaCyc_GH3P_600_MONOMER, MetaCyc_GH3P_2812_MONOMER, MetaCyc_GH3P_2889_MONOMER